One subsystem of Path2Models BMID000000141949, a genome-scale metabolic model of Methanocaldococcus infernus (strain DSM 11812 / JCM 15783 / ME): 3 reactions and 3 genes.
The model assigns no subsystems; reactions are grouped by the KEGG pathway of their KEGG reaction, so a group may be only a fragment of its pathway. Arrows are two-way because the pipeline did not curate directions.

1. Acetyl-CoA:acetyl-CoA C-acetyltransferase, EC 2.3.1.16, 2.3.1.9
   CoA + acetoacetyl-CoA(4-) ⇌ 2 acetyl-CoA(4-)  (intracellular)
   Genes: METIN_RS00285

2. acetaldehyde:NAD+ oxidoreductase (CoA-acetylating), EC 1.2.1.10
   H(+) + NADH(2-) + acetyl-CoA(4-) ⇌ CoA + acetaldehyde + NAD(+)  (intracellular)
   Genes: MetaCyc_GHL3_497_MONOMER

3. 4-Carboxymuconolactone carboxy-lyase, EC 4.1.1.44
   H(+) + 2-(carboxylatomethyl)-5-oxo-2,5-dihydro-2-furoate(2-) ⇌ CO(2) + 5-oxo-4,5-dihydro-2-furylacetate  (intracellular)
   Genes: MetaCyc_GHL3_907_MONOMER

Subsystem: Benzoate degradation